Path2Models BMID000000140312: Styrene degradation
Organism: Brachyspira hyodysenteriae (strain ATCC 49526 / WA1)
1 reaction and 1 gene.
The model assigns no subsystems; reactions are grouped by the KEGG pathway of their KEGG reaction, so a group may be only a fragment of its pathway. Arrows are two-way because the pipeline did not curate directions.

reaction | equation | compartment | EC | gene rule | PMID
4-fumarylacetoacetate fumarylhydrolase | H2O + 4-fumarylacetoacetate(2-) <-> H(+) + acetoacetate + fumarate(2-) | intracellular | 3.7.1.2 | MetaCyc_GJI7_1795_MONOMER | -